One subsystem of iMM904SL (BioSystemsUM/MEWpy), a genome-scale metabolic model of Saccharomyces cerevisiae S288C: 119 reactions and 21 genes.
The model file names no subsystems; reactions are grouped by the subsystem or pathway that their identifiers have in BiGG, VMH, KEGG or MetaCyc, so a group may be only a fragment of its pathway.

1. 4 hydroxy 2 oxoglutarate mitochondrial transport via diffusion
   4 Hydroxy 2 oxoglutarate [cytoplasm] <-> 4 Hydroxy 2 oxoglutarate [mitochondrion]

2. 2 methylpropanal transport  mitochondrial
   2 methylpropanal [cytoplasm] <-> 2 methylpropanal [mitochondrion]

3. Phosphatidylserine mitochondrial  transport  yeast specific
   phosphatidylserine yeast specific [cytoplasm] <-> phosphatidylserine yeast specific [mitochondrion]

4. 3 Octaprenyl 4 hydroxybenzoate mitochondrial transport
   3 Hexaprenyl 4 hydroxybenzoate [cytoplasm] <-> 3 Hexaprenyl 4 hydroxybenzoate [mitochondrion]

5. 2 oxoadipate transport out of mitochondria via diffusion
   2 Oxoadipate [mitochondrion] -> 2 Oxoadipate [cytoplasm]

6. Acetate transport  mitochondrial
   Acetate [cytoplasm] <-> Acetate [mitochondrion]

7. 4 aminobutanoate mitochondrial transport via diffusion
   4 Aminobutanoate [cytoplasm] <-> 4 Aminobutanoate [mitochondrion]

8. Phosphatidylethanolamine mitochondrial transport  yeast specific
   phosphatidylethanolamine yeast specific [cytoplasm] <-> phosphatidylethanolamine yeast specific [mitochondrion]

9. Farnesyl diphosphate transport  mitochondrial
   Farnesyl diphosphate [cytoplasm] <-> Farnesyl diphosphate [mitochondrion]

10. 3 Hexaprenyl 4 5 dihydroxybenzoate transport  mitochondrial
   3 Hexaprenyl 4 5 dihydroxybenzoate [cytoplasm] <-> 3 Hexaprenyl 4 5 dihydroxybenzoate [mitochondrion]

11. Formate mitochondrial transport
   Formate [mitochondrion] -> Formate [cytoplasm]

12. Oxaloacetate transport  mitochondrial
   Oxaloacetate [cytoplasm] + H [cytoplasm] -> Oxaloacetate [mitochondrion] + H [mitochondrion]
   Genes: OAC1

13. Asparagine mitochondrial transport via proton transport
   L Asparagine [cytoplasm] + H [cytoplasm] <-> L Asparagine [mitochondrion] + H [mitochondrion]

14. Isoamyl alcohol transport  mitochondrial
   Isoamyl alcohol [cytoplasm] <-> Isoamyl alcohol [mitochondrion]

15. Valine reversible mitochondrial transport via proton symport
   L Valine [cytoplasm] + H [cytoplasm] <-> H [mitochondrion] + L Valine [mitochondrion]

16. ADPATP transporter  mitochondrial
   ATP [mitochondrion] + ADP [cytoplasm] + H [cytoplasm] -> H [mitochondrion] + ATP [cytoplasm] + ADP [mitochondrion]
   Genes: (AAC3 or PET9) or AAC1

17. 2 oxodicarboylate transporter  mitochondrial
   Oxaloglutarate [cytoplasm] + 2 Oxoglutarate [mitochondrion] <-> 2 Oxoglutarate [cytoplasm] + Oxaloglutarate [mitochondrion]
   Genes: ODC1 or ODC2

18. Lysine mitochondrial transport via proton symport
   L Lysine [cytoplasm] + H [cytoplasm] <-> H [mitochondrion] + L Lysine [mitochondrion]

19. Indole 3 acetaldehyde mitochondrial transport via diffusion
   Indole 3 acetaldehyde [cytoplasm] <-> Indole 3 acetaldehyde [mitochondrion]

20. Glycerol 3 phosphate shuttle
   Glycerol 3 phosphate [cytoplasm] -> Glycerol 3 phosphate [mitochondrion]

21. 2 Methylbutanal transport  mitochondrial
   2 methylbutyraldehyde [cytoplasm] <-> 2 methylbutyraldehyde [mitochondrion]

22. Isoleucine transport from mitochondria to cytosol
   L Isoleucine [mitochondrion] -> L Isoleucine [cytoplasm]

23. Quinolinate reversible mitochondrial transport
   Quinolinate [cytoplasm] <-> Quinolinate [mitochondrion]

24. Riboflavin reversible mitochondrial transport
   Riboflavin [cytoplasm] <-> Riboflavin [mitochondrion]

25. Fatty acyl ACP mitochondrial transport
   cis octadec 11 enoyl acyl carrier protein n C181 [mitochondrion] -> cis octadec 11 enoyl acyl carrier protein n C181 [cytoplasm]

26. Carnithine acetylcarnithine carrier  mitochondrial
   L Carnitine [mitochondrion] + O Acetylcarnitine [cytoplasm] -> O Acetylcarnitine [mitochondrion] + L Carnitine [cytoplasm]
   Genes: CRC1

27. Tryptophan mitochondrial transport via proton symport
   L Tryptophan [cytoplasm] + H [cytoplasm] <-> H [mitochondrion] + L Tryptophan [mitochondrion]

28. Panthetheine 4  phosphate reversible mitochondrial transport
   Pantetheine 4 phosphate [cytoplasm] <-> Pantetheine 4 phosphate [mitochondrion]

29. All trans Pentaprenyl diphosphate transport  mitochondrial
   all trans Pentaprenyl diphosphate [cytoplasm] <-> all trans Pentaprenyl diphosphate [mitochondrion]

30. 2 Isopropylmalate transport  diffusion  mitochondrial
   3 Carboxy 3 hydroxy 4 methylpentanoate [cytoplasm] <-> 3 Carboxy 3 hydroxy 4 methylpentanoate [mitochondrion]

31. Dihydropteroate mitochondrial transport via diffusion
   Dihydropteroate [cytoplasm] <-> Dihydropteroate [mitochondrion]

32. 2 methyl 1 butanol transport  mitochondrial
   2 methyl 1 butanol [cytoplasm] <-> 2 methyl 1 butanol [mitochondrion]

33. Adenosine 3  5  bisphosphate mitochondrial transport
   Adenosine 3 5 bisphosphate [cytoplasm] <-> Adenosine 3 5 bisphosphate [mitochondrion]

34. L carnitine transport out of mitochondria via diffusion
   L Carnitine [mitochondrion] -> L Carnitine [cytoplasm]

35. Isobutyl alcohol transport  mitochondrial
   isobutyl alcohol [cytoplasm] <-> isobutyl alcohol [mitochondrion]

36. CoA transporter  mitochondrial   irreversible
   Coenzyme A [cytoplasm] -> Coenzyme A [mitochondrion]
   Genes: LEU5

37. Phenylalanine mitochondrial transport via proton symport
   L Phenylalanine [mitochondrion] + H [mitochondrion] <-> L Phenylalanine [cytoplasm] + H [cytoplasm]

38. 2 phenylethanol reversible transport  mitochondrial
   2 phenylethanol [mitochondrion] <-> 2 phenylethanol [cytoplasm]

39. Dihydroxyacetone phosphate transport  mitochondrial
   Dihydroxyacetone phosphate [mitochondrion] -> Dihydroxyacetone phosphate [cytoplasm]

40. Threonine mitochondrial transport via proton symport
   L Threonine [cytoplasm] + H [cytoplasm] <-> L Threonine [mitochondrion] + H [mitochondrion]

41. D erythrose 4 phosphate mtiochondrial transport via diffusion
   D Erythrose 4 phosphate [cytoplasm] <-> D Erythrose 4 phosphate [mitochondrion]

42. Isopentenyl diphosphate transport  mitochondrial
   Isopentenyl diphosphate [cytoplasm] <-> Isopentenyl diphosphate [mitochondrion]

43. 4 Aminobenzoate mitochondrial transport via diffusion
   4 Aminobenzoate [cytoplasm] <-> 4 Aminobenzoate [mitochondrion]

44. Serine mitochondrial transport via proton symport
   L Serine [cytoplasm] + H [cytoplasm] <-> L Serine [mitochondrion] + H [mitochondrion]

45. Tyrosine mitochondrial transport via proton symport
   H [cytoplasm] + L Tyrosine [cytoplasm] <-> H [mitochondrion] + L Tyrosine [mitochondrion]

46. Trans 4 hydroxy L proline mitochondrial transport via diffusion
   trans 4 Hydroxy L proline [cytoplasm] <-> trans 4 Hydroxy L proline [mitochondrion]

47. O acetylcarnintine transport into mitochondria via diffusion
   O Acetylcarnitine [cytoplasm] -> O Acetylcarnitine [mitochondrion]

48. Hydroxymethylglutaryl CoA reversible mitochondrial transport
   Hydroxymethylglutaryl CoA [cytoplasm] <-> Hydroxymethylglutaryl CoA [mitochondrion]

49. Phosphate transporter  mitochondrial
   Phosphate [cytoplasm] + H [cytoplasm] <-> Phosphate [mitochondrion] + H [mitochondrion]
   Genes: MIR1

50. Histidine mitochondrial transport via proton symport
   H [mitochondrion] + L Histidine [mitochondrion] <-> L Histidine [cytoplasm] + H [cytoplasm]

51. 3  4 hydroxyphenyl pyruvate mitochondrial transport via proton symport
   3 4 Hydroxyphenyl pyruvate [cytoplasm] + H [cytoplasm] <-> 3 4 Hydroxyphenyl pyruvate [mitochondrion] + H [mitochondrion]

52. 3 methyl 2 oxobutanoate transport  diffusion  mitochondrial
   3 Methyl 2 oxobutanoate [cytoplasm] <-> 3 Methyl 2 oxobutanoate [mitochondrion]

53. Pantothenate mitochondrial transport
   R Pantoate [cytoplasm] <-> R Pantoate [mitochondrion]

54. 2obut transporter  mitochondrial
   2 Oxobutanoate [cytoplasm] <-> 2 Oxobutanoate [mitochondrion]

55. Adenine reversible transport  mitochondria
   Adenine [cytoplasm] <-> Adenine [mitochondrion]

56. Phosphate transport via hydroxide ion symport  mitochondrial
   Phosphate [cytoplasm] + hydroxide ion [mitochondrion] <-> hydroxide ion [cytoplasm] + Phosphate [mitochondrion]
   Genes: PIC2

57. S adenosyl L homocysteine reversible transport  mitochondrial
   S Adenosyl L homocysteine [cytoplasm] <-> S Adenosyl L homocysteine [mitochondrion]

58. 2 Dehydro 3 deoxy D arabino heptonate7 phohsphate mitochondrial transport via diffusion
   2 Dehydro 3 deoxy D arabino heptonate 7 phosphate [cytoplasm] <-> 2 Dehydro 3 deoxy D arabino heptonate 7 phosphate [mitochondrion]

59. 3 Methyl 2 oxopentanoate transport  diffusion  mitochondrial
   S 3 Methyl 2 oxopentanoate [cytoplasm] <-> S 3 Methyl 2 oxopentanoate [mitochondrion]

60. Fatty acyl ACP mitochondrial transport
   cis tetradec 7 enoyl acyl carrier protein n C141 [mitochondrion] -> cis tetradec 7 enoyl acyl carrier protein n C141 [cytoplasm]

61. Tryptophol transport  mitochondrial
   Indole 3 ethanol [cytoplasm] <-> Indole 3 ethanol [mitochondrion]

62. Ornithine mitochondrial transport via proton antiport
   Ornithine [mitochondrion] + H [cytoplasm] <-> H [mitochondrion] + Ornithine [cytoplasm]
   Genes: ORT1

63. Dhnpt mitochondrial transport, EC 5.1.99.
   Dihydroneopterin [cytoplasm] <-> Dihydroneopterin [mitochondrion]

64. CTPCMP antiport
   CMP [mitochondrion] + CTP [cytoplasm] + 2 H [cytoplasm] -> CTP [mitochondrion] + 2 H [mitochondrion] + CMP [cytoplasm]
   Genes: RIM2

65. Fatty acyl ACP mitochondrial transport
   Octadecynoyl ACP n C182ACP [mitochondrion] -> Octadecynoyl ACP n C182ACP [cytoplasm]

66. 3 Carboxy 4 methyl 2 oxopentanoate transport  diffusion  mitochondrial
   3 Carboxy 4 methyl 2 oxopentanoate [cytoplasm] <-> 3 Carboxy 4 methyl 2 oxopentanoate [mitochondrion]

67. Ethanol transport to mitochondria  diffusion
   Ethanol [cytoplasm] <-> Ethanol [mitochondrion]

68. PRPP reversible transport  mitochondrial
   5 Phospho alpha D ribose 1 diphosphate [cytoplasm] <-> 5 Phospho alpha D ribose 1 diphosphate [mitochondrion]

69. L lactate transport  mitochondrial
   L Lactate [cytoplasm] + H [cytoplasm] <-> H [mitochondrion] + L Lactate [mitochondrion]

70. Thiamine diphosphate transport  mitochondria
   Thiamine diphosphate [cytoplasm] -> Thiamine diphosphate [mitochondrion]
   Genes: TPC1

71. Glycoaldehyde mitochondrial transport
   Glycolaldehyde [cytoplasm] <-> Glycolaldehyde [mitochondrion]

72. Guanosine mitochondrial transport via proton symport
   Guanosine [cytoplasm] + H [cytoplasm] <-> Guanosine [mitochondrion] + H [mitochondrion]

73. Fatty acyl ACP mitochondrial transport
   cis hexadec 9 enoyl acyl carrier protein n C161 [mitochondrion] -> cis hexadec 9 enoyl acyl carrier protein n C161 [cytoplasm]

74. L erythro 4 hydroxyglutamate mitochondrial transport via diffusion
   L erythro 4 Hydroxyglutamate [cytoplasm] <-> L erythro 4 Hydroxyglutamate [mitochondrion]

75. D lactate transport  mitochondrial
   D Lactate [cytoplasm] + H [cytoplasm] <-> H [mitochondrion] + D Lactate [mitochondrion]

76. D lactatepyruvate antiport  mitochondrial
   D Lactate [cytoplasm] + Pyruvate [mitochondrion] <-> D Lactate [mitochondrion] + Pyruvate [cytoplasm]

77. Pyruvate mitochondrial transport via proton symport
   H [cytoplasm] + Pyruvate [cytoplasm] <-> Pyruvate [mitochondrion] + H [mitochondrion]

78. Dihydrofolate reversible mitochondrial transport
   7 8 Dihydrofolate [cytoplasm] <-> 7 8 Dihydrofolate [mitochondrion]

79. NH3 mitochondrial transport
   Ammonium [cytoplasm] <-> Ammonium [mitochondrion]

80. FADFMN antiport
   FMN [mitochondrion] + Flavin adenine dinucleotide oxidized [cytoplasm] -> FMN [cytoplasm] + Flavin adenine dinucleotide oxidized [mitochondrion]
   Genes: FLX1

81. GTPGDP translocase  mitochondrial  electroneutral
   GTP [cytoplasm] + GDP [mitochondrion] + H [cytoplasm] -> GTP [mitochondrion] + H [mitochondrion] + GDP [cytoplasm]
   Genes: GGC1

82. L proline transport  mitochondrial
   L Proline [cytoplasm] <-> L Proline [mitochondrion]

83. Glutamate transport  uniporter   mitochondrial
   L Glutamate [cytoplasm] -> L Glutamate [mitochondrion]
   Genes: AGC1

84. H2O transport  mitochondrial
   H2O [cytoplasm] <-> H2O [mitochondrion]

85. Phosphatidate reversible transport  mitochondrial  yeast specific
   Phosphatidate yeast specific [cytoplasm] <-> Phosphatidate yeast specific [mitochondrion]

86. Indole 3 acetate mitochondrial transport via diffusion
   Indole 3 acetate [cytoplasm] <-> Indole 3 acetate [mitochondrion]

87. NMN mitochondrial transport via proton symport
   NMN [cytoplasm] + H [cytoplasm] <-> H [mitochondrion] + NMN [mitochondrion]

88. S Adenosyl L methionine reversible transport  mitochondrial
   S Adenosyl L methionine [cytoplasm] <-> S Adenosyl L methionine [mitochondrion]
   Genes: PET8

89. Glycine mitochondrial transport via proton symport
   Glycine [cytoplasm] + H [cytoplasm] <-> H [mitochondrion] + Glycine [mitochondrion]

90. Acetaldehyde mitochondrial diffusion
   Acetaldehyde [mitochondrion] <-> Acetaldehyde [cytoplasm]

91. UTPUMP antiport
   UTP [cytoplasm] + UMP [mitochondrion] + 2 H [cytoplasm] -> 2 H [mitochondrion] + UTP [mitochondrion] + UMP [cytoplasm]
   Genes: RIM2

92. 4 Hydroxybenzoate mitochondrial transport
   4 Hydroxybenzoate [cytoplasm] <-> 4 Hydroxybenzoate [mitochondrion]

93. Methionine mitochondrial transport via proton symport
   H [mitochondrion] + L Methionine [mitochondrion] <-> L Methionine [cytoplasm] + H [cytoplasm]

94. L glutamate transport into mitochondria via hydroxide ion antiport
   hydroxide ion [mitochondrion] + L Glutamate [cytoplasm] -> hydroxide ion [cytoplasm] + L Glutamate [mitochondrion]

95. 4 aminobutanal mitochondrial transport via diffusion
   4 Aminobutanal [cytoplasm] <-> 4 Aminobutanal [mitochondrion]

96. O2 transport  diffusion
   O2 [cytoplasm] <-> O2 [mitochondrion]

97. Phenylacetaldehyde transport  mitochondrial
   Phenylacetaldehyde [cytoplasm] <-> Phenylacetaldehyde [mitochondrion]

98. 3 methylbutanal transport  mitochondrial
   3 Methylbutanal [cytoplasm] <-> 3 Methylbutanal [mitochondrion]

99. Fatty acyl ACP mitochondrial transport
   Octadecanoyl ACP n C180ACP [mitochondrion] -> Octadecanoyl ACP n C180ACP [cytoplasm]

100. Alanine transport from mitochondia to cytoplasm
   L Alanine [mitochondrion] -> L Alanine [cytoplasm]

101. Citrate transport  mitochondrial
   Phosphoenolpyruvate [mitochondrion] + Citrate [cytoplasm] <-> Phosphoenolpyruvate [cytoplasm] + Citrate [mitochondrion]
   Genes: CTP1

102. Citrate transport  mitochondrial
   Citrate [cytoplasm] + L Malate [mitochondrion] <-> L Malate [cytoplasm] + Citrate [mitochondrion]
   Genes: CTP1

103. Citrate transport  mitochondrial
   Isocitrate [mitochondrion] + Citrate [cytoplasm] <-> Isocitrate [cytoplasm] + Citrate [mitochondrion]
   Genes: CTP1

104. Malate transport  mitochondrial
   L Malate [cytoplasm] + Phosphate [mitochondrion] -> L Malate [mitochondrion] + Phosphate [cytoplasm]
   Genes: DIC1

105. Fatty acyl ACP mitochondrial transport
   Palmitoyl ACP n C160ACP [mitochondrion] -> Palmitoyl ACP n C160ACP [cytoplasm]

106. Fatty acyl ACP mitochondrial transport
   Myristoyl ACP n C140ACP [mitochondrion] -> Myristoyl ACP n C140ACP [cytoplasm]

107. All trans hexaprenyl diphosphate transport  mitochondrial
   all trans Hexaprenyl diphosphate [cytoplasm] <-> all trans Hexaprenyl diphosphate [mitochondrion]

108. Guanine mitochondrial transport via diffusion
   Guanine [cytoplasm] <-> Guanine [mitochondrion]

109. Fatty acyl ACP mitochondrial transport
   Dodecanoyl ACP n C120ACP [mitochondrion] -> Dodecanoyl ACP n C120ACP [cytoplasm]

110. 2 Dehydropantoate mitochondrial transport
   2 Dehydropantoate [cytoplasm] <-> 2 Dehydropantoate [mitochondrion]

111. CO2 transport  diffusion   mitochondrial
   CO2 [cytoplasm] <-> CO2 [mitochondrion]

112. Arginine mitochondrial transport via proton symport
   L Arginine [cytoplasm] + H [cytoplasm] <-> H [mitochondrion] + L Arginine [mitochondrion]

113. Succinate fumarate transport  mitochondrial
   Fumarate [mitochondrion] + Succinate [cytoplasm] -> Fumarate [cytoplasm] + Succinate [mitochondrion]
   Genes: SFC1 or DIC1

114. Fumarate reductase  cytosolicmitochondrial, EC 1.3.99.1
   Flavin adenine dinucleotide reduced [mitochondrion] + Fumarate [cytoplasm] -> Succinate [cytoplasm] + Flavin adenine dinucleotide oxidized [mitochondrion]
   Genes: FRD1

115. Succinate transport  mitochondrial
   Phosphate [mitochondrion] + Succinate [cytoplasm] -> Phosphate [cytoplasm] + Succinate [mitochondrion]
   Genes: DIC1

116. Aspartate mitochondrial transport via proton symport
   H [cytoplasm] + L Aspartate [cytoplasm] -> H [mitochondrion] + L Aspartate [mitochondrion]

117. Aspartate glutamate transporter
   L Aspartate [mitochondrion] + L Glutamate [cytoplasm] -> L Glutamate [mitochondrion] + L Aspartate [cytoplasm]
   Genes: AGC1

118. Iron  II  uptake  mitochondrial
   Fe2 [cytoplasm] -> Fe2 [mitochondrion]

119. Iron  II  transport
   Fe2 [mitochondrion] -> Fe2 [cytoplasm]

Genes: OAC1, SFC1, DIC1, AAC3, PET9, AAC1, ODC1, ODC2, CRC1, LEU5, MIR1, PIC2, AGC1, ORT1, RIM2, FRD1, TPC1, FLX1, GGC1, PET8, CTP1

Subsystem: Transport, Mitochondrial